One subsystem of TBE6-bin-02_model_KBase_model (celawson87/reverseEcology), a genome-scale metabolic model of an organism or community that the file does not name: 14 reactions and 19 genes.
The model file names no subsystems; reactions are grouped by the subsystem or pathway that their identifiers have in BiGG, VMH, KEGG or MetaCyc, so a group may be only a fragment of its pathway.

1. ATP:shikimate 3-phosphotransferase, EC 2.7.1.71
   ATP + Shikimate ⇌ ADP + H+ + 3-phosphoshikimate  (cytosol_0)
   Genes: TBE6-bin-02.genome.CDS.5632 or TBE6-bin-02.genome.CDS.5008

2. Phosphoenolpyruvate 3 phosphoshikimate 5 O 1 carboxyvinyl transferase, EC 2.5.1.19
   Phosphoenolpyruvate + 3-phosphoshikimate ⇌ Phosphate + 5-O--1-Carboxyvinyl-3-phosphoshikimate  (cytosol_0)
   Genes: TBE6-bin-02.genome.CDS.5669 or TBE6-bin-02.genome.CDS.5668

3. 5 O 1 Carboxyvinyl 3 phosphoshikimate phosphate lyase chorismate forming, EC 4.2.3.5
   5-O--1-Carboxyvinyl-3-phosphoshikimate → Phosphate + Chorismate  (cytosol_0)
   Genes: TBE6-bin-02.genome.CDS.3299

4. Chorismate pyruvate-lyase (amino-accepting), EC 4.1.3.27
   L-Glutamine + Chorismate → Pyruvate + L-Glutamate + H+ + Anthranilate  (cytosol_0)
   Genes: TBE6-bin-02.genome.CDS.4748

5. N 5 Phospho D ribosylanthranilate pyrophosphate phosphoribosyl transferase, EC 2.4.2.18
   Anthranilate + PRPP → PPi + H+ + N-5-phosphoribosyl-anthranilate  (cytosol_0)
   Genes: TBE6-bin-02.genome.CDS.4749

6. chorismate pyruvate lyase amino accepting anthranilate forming, EC 4.1.3.27
   NH3 + Chorismate → H2O + Pyruvate + H+ + Anthranilate  (cytosol_0)
   Genes: TBE6-bin-02.genome.CDS.4748

7. Shikimate NADP 3 oxidoreductase, EC 1.1.1.25, 1.1.1.282
   NADP + Shikimate ⇌ NADPH + H+ + 3-Dehydroshikimate  (cytosol_0)
   Genes: TBE6-bin-02.genome.CDS.6103 or TBE6-bin-02.genome.CDS.5957

8. L arogenate 2 oxoglutarate aminotransferase, EC 2.6.1.57, 2.6.1.78
   Oxaloacetate + Pretyrosine ⇌ L-Aspartate + Prephenate  (cytosol_0)
   Genes: TBE6-bin-02.genome.CDS.6017

9. prephenate hydro lyase decarboxylating phenylpyruvate forming, EC 4.2.1.51, 4.2.1.91
   H+ + Prephenate → H2O + CO2 + Phenylpyruvate  (cytosol_0)
   Genes: TBE6-bin-02.genome.CDS.5916

10. Phosphoenolpyruvate D erythrose 4 phosphate C 1 carboxyvinyltransferase phosphate hydrolysing 2 carboxy 2 oxoethyl forming, EC 2.5.1.54, 4.1.2.15
   H2O + Phosphoenolpyruvate + D-Erythrose4-phosphate → Phosphate + DAHP  (cytosol_0)
   Genes: TBE6-bin-02.genome.CDS.3679 or TBE6-bin-02.genome.CDS.814 or TBE6-bin-02.genome.CDS.3886

11. 2 Dehydro 3 deoxy D arabino heptonate 7 phosphate phosphate lyase cyclyzing, EC 4.2.3.4
   DAHP → Phosphate + 5-Dehydroquinate  (cytosol_0)
   Genes: TBE6-bin-02.genome.CDS.3755

12. 1 2 Carboxyphenylamino 1 deoxy D ribulose 5 phosphate carboxy lyasecyclizing, EC 4.1.1.48
   H+ + 1-(2-carboxyphenylamino)-1-deoxyribulose 5-phosphate → H2O + CO2 + Indoleglycerol phosphate  (cytosol_0)
   Genes: TBE6-bin-02.genome.CDS.4751

13. 1S 2R 1 C indol 3 ylglycerol 3 phosphate D glyceraldehyde 3 phosphate lyase, EC 4.1.2.8, 4.2.1.20
   Indoleglycerol phosphate ⇌ Glyceraldehyde3-phosphate + indol  (cytosol_0)
   Genes: ((TBE6-bin-02.genome.CDS.4752) and (TBE6-bin-02.genome.CDS.4754)) or ((TBE6-bin-02.genome.CDS.3139))

14. L serine hydro lyase adding indole L tryptophan forming, EC 4.2.1.122, 4.2.1.20
   L-Serine + indol → H2O + L-Tryptophan  (cytosol_0)
   Genes: ((TBE6-bin-02.genome.CDS.4754) and (TBE6-bin-02.genome.CDS.4752)) or ((TBE6-bin-02.genome.CDS.3139))

Genes: TBE6-bin-02.genome.CDS.4752, TBE6-bin-02.genome.CDS.4754, TBE6-bin-02.genome.CDS.3139, TBE6-bin-02.genome.CDS.5632, TBE6-bin-02.genome.CDS.5008, TBE6-bin-02.genome.CDS.3755, TBE6-bin-02.genome.CDS.4748, TBE6-bin-02.genome.CDS.6103, TBE6-bin-02.genome.CDS.5957, TBE6-bin-02.genome.CDS.5916, TBE6-bin-02.genome.CDS.3299, TBE6-bin-02.genome.CDS.6017, TBE6-bin-02.genome.CDS.4749, TBE6-bin-02.genome.CDS.5669, TBE6-bin-02.genome.CDS.5668, TBE6-bin-02.genome.CDS.3679, TBE6-bin-02.genome.CDS.814, TBE6-bin-02.genome.CDS.3886, TBE6-bin-02.genome.CDS.4751

Subsystem: Phenylalanine, tyrosine and tryptophan biosynthesis